Pathway: Biosynthesis of secondary metabolites - Aureliella helgolandensis (part 1 of 2)
KEGG pathway ahel01110
Organism: Aureliella helgolandensis (Prokaryotes > Bacteria > Planctomycetota > Aureliella)
Genes are placed on KEGG's reference pathway by orthology. The organism may not use every step.
Class: Pathway map

Valine/isoleucine biosynthesis, pyruvate => valine / 2-oxobutanoate => isoleucine (module M00019, complete in this genome):
(1) Pyruvate <=> (S)-2-Acetolactate. (S)-2-Acetolactate + CO2 <=> 2 Pyruvate (R00226, EC 2.2.1.6). Catalysed by acetolactate synthase I/II/III large subunit: ilvB1 (Q31a_26780); acetolactate synthase I/III small subunit: ilvH (Q31a_44820).
(2) (S)-2-Acetolactate <=> 3-Hydroxy-3-methyl-2-oxobutanoic acid (R05071, EC 1.1.1.86). Catalysed by ketol-acid reductoisomerase: ilvC (Q31a_44830).
(3) 3-Hydroxy-3-methyl-2-oxobutanoic acid <=> (R)-2,3-Dihydroxy-3-methylbutanoate. (R)-2,3-Dihydroxy-3-methylbutanoate + NADP+ <=> 3-Hydroxy-3-methyl-2-oxobutanoic acid + NADPH + H+ (R04440, EC 1.1.1.86). Catalysed by ketol-acid reductoisomerase: ilvC.
- Alternative to steps 2-3: (S)-2-Acetolactate => (R)-2,3-Dihydroxy-3-methylbutanoate. (R)-2,3-Dihydroxy-3-methylbutanoate + NADP+ <=> (S)-2-Acetolactate + NADPH + H+ (R04439, EC 1.1.1.86). Catalysed by ketol-acid reductoisomerase: ilvC.
(4) (R)-2,3-Dihydroxy-3-methylbutanoate <=> 3-Methyl-2-oxobutanoic acid. (R)-2,3-Dihydroxy-3-methylbutanoate <=> 3-Methyl-2-oxobutanoic acid + H2O (R04441, EC 4.2.1.9). Catalysed by dihydroxy-acid dehydratase: ilvD_2 (Q31a_15870).
(5) 3-Methyl-2-oxobutanoic acid <=> L-Valine. L-Valine + 2-Oxoglutarate <=> 3-Methyl-2-oxobutanoic acid + L-Glutamate (R01214, EC 2.6.1.42). Catalysed by branched-chain amino acid aminotransferase: ilvE_1 (Q31a_03240), ilvE_2 (Q31a_45390).
(6) New starting compound: 2-Oxobutanoate <=> (S)-2-Aceto-2-hydroxybutanoate. Pyruvate + 2-Oxobutanoate <=> (S)-2-Aceto-2-hydroxybutanoate + CO2 (R08648, EC 2.2.1.6). Catalysed by acetolactate synthase I/II/III large subunit: ilvB1; acetolactate synthase I/III small subunit: ilvH.
(7) (S)-2-Aceto-2-hydroxybutanoate <=> (R)-3-Hydroxy-3-methyl-2-oxopentanoate (R05069, EC 1.1.1.86). Catalysed by ketol-acid reductoisomerase: ilvC.
(8) (R)-3-Hydroxy-3-methyl-2-oxopentanoate <=> (R)-2,3-Dihydroxy-3-methylpentanoate. (R)-2,3-Dihydroxy-3-methylpentanoate + NADP+ <=> (R)-3-Hydroxy-3-methyl-2-oxopentanoate + NADPH + H+ (R05068, EC 1.1.1.86). Catalysed by ketol-acid reductoisomerase: ilvC.
(9) (R)-2,3-Dihydroxy-3-methylpentanoate <=> (S)-3-Methyl-2-oxopentanoic acid. (R)-2,3-Dihydroxy-3-methylpentanoate <=> (S)-3-Methyl-2-oxopentanoic acid + H2O (R05070, EC 4.2.1.9). Catalysed by dihydroxy-acid dehydratase: ilvD_2.
(10) (S)-3-Methyl-2-oxopentanoic acid <=> L-Isoleucine. L-Isoleucine + 2-Oxoglutarate <=> (S)-3-Methyl-2-oxopentanoic acid + L-Glutamate (R02199, EC 2.6.1.42). Catalysed by branched-chain amino acid aminotransferase: ilvE_1, ilvE_2.

Lysine biosynthesis, DAP aminotransferase pathway, aspartate => lysine (module M00527, complete in this genome):
(1) L-Aspartate <=> 4-Phospho-L-aspartate. ATP + L-Aspartate <=> ADP + 4-Phospho-L-aspartate (R00480, EC 2.7.2.4). Catalysed by aspartate kinase: lysC (Q31a_26560).
(2) 4-Phospho-L-aspartate <=> L-Aspartate 4-semialdehyde. L-Aspartate 4-semialdehyde + Orthophosphate + NADP+ <=> 4-Phospho-L-aspartate + NADPH + H+ (R02291, EC 1.2.1.11). Catalysed by aspartate-semialdehyde dehydrogenase: asd (Q31a_56810).
(3) L-Aspartate 4-semialdehyde <=> (2S,4S)-4-Hydroxy-2,3,4,5-tetrahydrodipicolinate. L-Aspartate 4-semialdehyde + Pyruvate <=> (2S,4S)-4-Hydroxy-2,3,4,5-tetrahydrodipicolinate + H2O (R10147, EC 4.3.3.7). Catalysed by 4-hydroxy-tetrahydrodipicolinate synthase: dapA_3 (Q31a_54020).
(4) (2S,4S)-4-Hydroxy-2,3,4,5-tetrahydrodipicolinate <=> 2,3,4,5-Tetrahydrodipicolinate. 2,3,4,5-Tetrahydrodipicolinate + NAD+ + H2O <=> (2S,4S)-4-Hydroxy-2,3,4,5-tetrahydrodipicolinate + NADH + H+ (R04198, EC 1.17.1.8). Catalysed by 4-hydroxy-tetrahydrodipicolinate reductase: dapB (Q31a_61150). Alternatively: 2,3,4,5-Tetrahydrodipicolinate + NADP+ + H2O <=> (2S,4S)-4-Hydroxy-2,3,4,5-tetrahydrodipicolinate + NADPH + H+ (R04199, EC 1.17.1.8). Catalysed by 4-hydroxy-tetrahydrodipicolinate reductase: dapB.
(5) 2,3,4,5-Tetrahydrodipicolinate <=> LL-2,6-Diaminoheptanedioate. LL-2,6-Diaminoheptanedioate + 2-Oxoglutarate <=> 2,3,4,5-Tetrahydrodipicolinate + L-Glutamate + H2O (R07613, EC 2.6.1.83). Catalysed by LL-diaminopimelate aminotransferase: dapL (Q31a_19910).
(6) LL-2,6-Diaminoheptanedioate <=> meso-2,6-Diaminoheptanedioate (R02735, EC 5.1.1.7). Catalysed by diaminopimelate epimerase: dapF (Q31a_53710).
(7) meso-2,6-Diaminoheptanedioate <=> L-Lysine. meso-2,6-Diaminoheptanedioate <=> L-Lysine + CO2 (R00451, EC 4.1.1.20). Catalysed by diaminopimelate decarboxylase: lysA_1 (Q31a_19230), lysA_2 (Q31a_21280).

Shikimate pathway, phosphoenolpyruvate + erythrose-4P => chorismate (module M00022, complete in this genome):
(1) Phosphoenolpyruvate + D-Erythrose 4-phosphate <=> 2-Dehydro-3-deoxy-D-arabino-heptonate 7-phosphate. Phosphoenolpyruvate + D-Erythrose 4-phosphate + H2O <=> 2-Dehydro-3-deoxy-D-arabino-heptonate 7-phosphate + Orthophosphate (R01826, EC 2.5.1.54). Catalysed by 3-deoxy-7-phosphoheptulonate synthase: aroH_1 (Q31a_14570); 3-deoxy-7-phosphoheptulonate synthase: aroF (Q31a_64100).
(2) 2-Dehydro-3-deoxy-D-arabino-heptonate 7-phosphate <=> 3-Dehydroquinate. 2-Dehydro-3-deoxy-D-arabino-heptonate 7-phosphate <=> 3-Dehydroquinate + Orthophosphate (R03083, EC 4.2.3.4). Catalysed by 3-dehydroquinate synthase: aroB_1 (Q31a_04290), aroB_2 (Q31a_46800).
(3) 3-Dehydroquinate <=> 3-Dehydroshikimate. 3-Dehydroquinate <=> 3-Dehydroshikimate + H2O (R03084, EC 4.2.1.10). Catalysed by 3-dehydroquinate dehydratase / shikimate dehydrogenase: aroE (Q31a_17670).
(4) 3-Dehydroshikimate <=> Shikimate. Shikimate + NADP+ <=> 3-Dehydroshikimate + NADPH + H+ (R02413, EC 1.1.1.25). Catalysed by 3-dehydroquinate dehydratase / shikimate dehydrogenase: aroE.
(5) Shikimate <=> Shikimate 3-phosphate. ATP + Shikimate <=> ADP + Shikimate 3-phosphate (R02412, EC 2.7.1.71). Catalysed by shikimate kinase: aroL (Q31a_07290).
(6) Shikimate 3-phosphate <=> 5-O-(1-Carboxyvinyl)-3-phosphoshikimate. Phosphoenolpyruvate + Shikimate 3-phosphate <=> Orthophosphate + 5-O-(1-Carboxyvinyl)-3-phosphoshikimate (R03460, EC 2.5.1.19). Catalysed by 3-phosphoshikimate 1-carboxyvinyltransferase: aroA (Q31a_53950).
(7) 5-O-(1-Carboxyvinyl)-3-phosphoshikimate <=> Chorismate. 5-O-(1-Carboxyvinyl)-3-phosphoshikimate <=> Chorismate + Orthophosphate (R01714, EC 4.2.3.5). Catalysed by chorismate synthase: aroC (Q31a_55310).

Tryptophan biosynthesis, chorismate => tryptophan (module M00023, complete in this genome):
(1) Chorismate <=> Anthranilate. Chorismate + Ammonia <=> Anthranilate + Pyruvate + H2O (R00985, EC 4.1.3.27). Catalysed by anthranilate synthase component I: trpE (Q31a_04620); anthranilate synthase component II: trpG (Q31a_17660). Alternatively: Chorismate + L-Glutamine <=> Anthranilate + Pyruvate + L-Glutamate (R00986, EC 4.1.3.27). Catalysed by anthranilate synthase component I: trpE; anthranilate synthase component II: trpG.
(2) Anthranilate <=> N-(5-Phospho-D-ribosyl)anthranilate. N-(5-Phospho-D-ribosyl)anthranilate + Diphosphate <=> Anthranilate + 5-Phospho-alpha-D-ribose 1-diphosphate (R01073, EC 2.4.2.18). Catalysed by anthranilate phosphoribosyltransferase: trpD (Q31a_33530).
(3) N-(5-Phospho-D-ribosyl)anthranilate <=> 1-(2-Carboxyphenylamino)-1-deoxy-D-ribulose 5-phosphate (R03509, EC 5.3.1.24). Catalysed by phosphoribosylanthranilate isomerase: trpF (Q31a_22820).
(4) 1-(2-Carboxyphenylamino)-1-deoxy-D-ribulose 5-phosphate <=> Indoleglycerol phosphate. 1-(2-Carboxyphenylamino)-1-deoxy-D-ribulose 5-phosphate <=> Indoleglycerol phosphate + CO2 + H2O (R03508, EC 4.1.1.48). Catalysed by indole-3-glycerol phosphate synthase: trpC (Q31a_21920).
(5) Indoleglycerol phosphate <=> L-Tryptophan. L-Serine + Indoleglycerol phosphate <=> L-Tryptophan + D-Glyceraldehyde 3-phosphate + H2O (R02722, EC 4.2.1.20). Catalysed by tryptophan synthase alpha chain: trpA (Q31a_61380); tryptophan synthase beta chain: trpB (Q31a_61390).

Lycopene biosynthesis, geranylgeranyl-PP => lycopene (module M00097, complete in this genome):
(1) Geranylgeranyl diphosphate <=> Prephytoene diphosphate. 2 Geranylgeranyl diphosphate <=> Diphosphate + Prephytoene diphosphate (R02065, EC 2.5.1.32). Catalysed by 15-cis-phytoene synthase: crtB_2 (Q31a_62640).
(2) Prephytoene diphosphate <=> 15-cis-Phytoene. Prephytoene diphosphate <=> Diphosphate + 15-cis-Phytoene (R04218, EC 2.5.1.32). Catalysed by 15-cis-phytoene synthase: crtB_2.
(3) 15-cis-Phytoene <=> 15,9'-dicis-Phytofluene. Reaction R09653. No gene is listed for this step.
(4) 15,9'-dicis-Phytofluene <=> 9,15,9'-tricis-zeta-Carotene. Reaction R09654. No gene is listed for this step.
(5) 9,15,9'-tricis-zeta-Carotene <=> 9,9'-dicis-zeta-Carotene. Reaction R09655. No gene is listed for this step.
(6) 9,9'-dicis-zeta-Carotene <=> 7,9,9'-tricis-Neurosporene. Reaction R09656. No gene is listed for this step.
(7) 7,9,9'-tricis-Neurosporene <=> 7,9,7',9'-tetracis-Lycopene. Reaction R09658. No gene is listed for this step.
(8) 7,9,7',9'-tetracis-Lycopene <=> Lycopene. Reaction R07512. No gene is listed for this step.
(9) From the product of step 2: 15-cis-Phytoene <=> all-trans-Phytofluene. 15-cis-Phytoene + Acceptor <=> all-trans-Phytofluene + Reduced acceptor (R09692, EC 1.3.99.28, 1.3.99.29, 1.3.99.31). Catalysed by phytoene desaturase: carC (Q31a_29170).
(10) all-trans-Phytofluene <=> all-trans-zeta-Carotene. all-trans-Phytofluene + Acceptor <=> all-trans-zeta-Carotene + Reduced acceptor (R04787, EC 1.3.99.28, 1.3.99.29, 1.3.99.31). Catalysed by phytoene desaturase: carC.
(11) all-trans-zeta-Carotene <=> all-trans-Neurosporene. all-trans-zeta-Carotene + Reduced acceptor + Oxygen <=> all-trans-Neurosporene + 2 H2O + Acceptor (R04798, EC 1.3.99.26, 1.3.99.28, 1.3.99.31). Catalysed by phytoene desaturase: carC.
(12) all-trans-Neurosporene <=> Lycopene. all-trans-Neurosporene + Reduced acceptor + Oxygen <=> Lycopene + Acceptor + 2 H2O (R04800, EC 1.3.99.26, 1.3.99.31). Catalysed by phytoene desaturase: carC.

Pantothenate biosynthesis, valine/L-aspartate => pantothenate (module M00119, complete in this genome):
(1) L-Valine <=> 3-Methyl-2-oxobutanoic acid. Reaction R01214 (ilvE_1, ilvE_2), as in step 5 of module M00019.
(2) 3-Methyl-2-oxobutanoic acid <=> 2-Dehydropantoate. 5,10-Methylenetetrahydrofolate + 3-Methyl-2-oxobutanoic acid + H2O <=> Tetrahydrofolate + 2-Dehydropantoate (R01226, EC 2.1.2.11). Catalysed by 3-methyl-2-oxobutanoate hydroxymethyltransferase: panB_1 (Q31a_27590), panB_2 (Q31a_64060).
(3) 2-Dehydropantoate <=> (R)-Pantoate. (R)-Pantoate + NADP+ <=> 2-Dehydropantoate + NADPH + H+ (R02472, EC 1.1.1.169). Catalysed by 2-dehydropantoate 2-reductase: Q31a_14590.
(4) New starting compound: L-Aspartate <=> beta-Alanine. L-Aspartate <=> beta-Alanine + CO2 (R00489, EC 4.1.1.11, 4.1.1.15). Catalysed by aspartate 1-decarboxylase: panD (Q31a_46250); glutamate decarboxylase: gadB (Q31a_35090).
(5) (R)-Pantoate + beta-Alanine <=> Pantothenate. ATP + (R)-Pantoate + beta-Alanine <=> AMP + Diphosphate + Pantothenate (R02473, EC 6.3.2.1). Catalysed by pantoate--beta-alanine ligase: panC (Q31a_02970).

Leucine biosynthesis, 2-oxoisovalerate => 2-oxoisocaproate (module M00432, complete in this genome):
(1) 3-Methyl-2-oxobutanoic acid + Acetyl-CoA <=> alpha-Isopropylmalate. alpha-Isopropylmalate + CoA <=> Acetyl-CoA + 3-Methyl-2-oxobutanoic acid + H2O (R01213, EC 2.3.3.13). Catalysed by 2-isopropylmalate synthase: leuA_1 (Q31a_30750), leuA_2 (Q31a_61690).
(2) alpha-Isopropylmalate <=> (2R,3S)-3-Isopropylmalate. alpha-Isopropylmalate <=> 2-Isopropylmaleate + H2O (R03968, EC 4.2.1.33). Catalysed by 3-isopropylmalate/(R)-2-methylmalate dehydratase large subunit: leuC (Q31a_07110); 3-isopropylmalate/(R)-2-methylmalate dehydratase small subunit: leuD (Q31a_07100). Then: (2R,3S)-3-Isopropylmalate <=> 2-Isopropylmaleate + H2O (R04001, EC 4.2.1.33). Catalysed by 3-isopropylmalate/(R)-2-methylmalate dehydratase large subunit: leuC; 3-isopropylmalate/(R)-2-methylmalate dehydratase small subunit: leuD.
(3) (2R,3S)-3-Isopropylmalate => 4-Methyl-2-oxopentanoate. (2R,3S)-3-Isopropylmalate + NAD+ <=> (2S)-2-Isopropyl-3-oxosuccinate + NADH + H+ (R04426, EC 1.1.1.85). Catalysed by 3-isopropylmalate dehydrogenase: leuB (Q31a_21380), ttuC' (Q31a_38380). Then: 4-Methyl-2-oxopentanoate + CO2 <=> (2S)-2-Isopropyl-3-oxosuccinate (R01652). Non-enzymatic.

Cysteine biosynthesis, serine => cysteine (module M00021, complete in this genome):
(1) L-Serine <=> O-Acetyl-L-serine. L-Serine + Acetyl-CoA <=> O-Acetyl-L-serine + CoA (R00586, EC 2.3.1.30). Catalysed by serine O-acetyltransferase: cysE (Q31a_06960).
(2) O-Acetyl-L-serine + Hydrogen sulfide <=> L-Cysteine. O-Acetyl-L-serine + Hydrogen sulfide <=> L-Cysteine + Acetate (R00897, EC 2.5.1.47). Catalysed by cysteine synthase: cysK1 (Q31a_09680).

Histidine biosynthesis, PRPP => histidine (module M00026, partly present):
(1) 5-Phospho-alpha-D-ribose 1-diphosphate <=> 1-(5-Phospho-D-ribosyl)-ATP. 1-(5-Phospho-D-ribosyl)-ATP + Diphosphate <=> ATP + 5-Phospho-alpha-D-ribose 1-diphosphate (R01071, EC 2.4.2.17). Catalysed by ATP phosphoribosyltransferase: hisG (Q31a_31410).
(2) 1-(5-Phospho-D-ribosyl)-ATP <=> Phosphoribosyl-AMP. 1-(5-Phospho-D-ribosyl)-ATP + H2O <=> Phosphoribosyl-AMP + Diphosphate (R04035, EC 3.6.1.31). Catalysed by phosphoribosyl-ATP pyrophosphohydrolase: hisE (Q31a_31400), Q31a_54590.
(3) Phosphoribosyl-AMP <=> 5-(5-Phospho-D-ribosylaminoformimino)-1-(5-phosphoribosyl)-imidazole-4-carboxamide. Reaction R04037. No gene is listed for this step.
(4) 5-(5-Phospho-D-ribosylaminoformimino)-1-(5-phosphoribosyl)-imidazole-4-carboxamide <=> N-(5'-Phospho-D-1'-ribulosylformimino)-5-amino-1-(5''-phospho-D-ribosyl)-4-imidazolecarboxamide (R04640, EC 5.3.1.16). Catalysed by phosphoribosylformimino-5-aminoimidazole carboxamide ribotide isomerase: hisA (Q31a_10120).
(5) N-(5'-Phospho-D-1'-ribulosylformimino)-5-amino-1-(5''-phospho-D-ribosyl)-4-imidazolecarboxamide <=> D-erythro-1-(Imidazol-4-yl)glycerol 3-phosphate. N-(5'-Phospho-D-1'-ribulosylformimino)-5-amino-1-(5''-phospho-D-ribosyl)-4-imidazolecarboxamide + L-Glutamine <=> D-erythro-1-(Imidazol-4-yl)glycerol 3-phosphate + 1-(5'-Phosphoribosyl)-5-amino-4-imidazolecarboxamide + L-Glutamate (R04558, EC 4.3.2.10). Catalysed by imidazole glycerol-phosphate synthase subunit HisF: hisF (Q31a_09400); imidazole glycerol-phosphate synthase subunit HisH: hisH1 (Q31a_10860).
(6) D-erythro-1-(Imidazol-4-yl)glycerol 3-phosphate <=> 3-(Imidazol-4-yl)-2-oxopropyl phosphate. D-erythro-1-(Imidazol-4-yl)glycerol 3-phosphate <=> 3-(Imidazol-4-yl)-2-oxopropyl phosphate + H2O (R03457, EC 4.2.1.19). Catalysed by imidazoleglycerol-phosphate dehydratase: hisB (Q31a_64170).
(7) 3-(Imidazol-4-yl)-2-oxopropyl phosphate <=> L-Histidinol phosphate. L-Histidinol phosphate + 2-Oxoglutarate <=> 3-(Imidazol-4-yl)-2-oxopropyl phosphate + L-Glutamate (R03243, EC 2.6.1.9). Catalysed by histidinol-phosphate aminotransferase: hisC (Q31a_64160).
(8) L-Histidinol phosphate <=> L-Histidinol. L-Histidinol phosphate + H2O <=> L-Histidinol + Orthophosphate (R03013, EC 3.1.3.15). Catalysed by histidinol-phosphatase: hisN (Q31a_60940).
(9) L-Histidinol <=> L-Histidinal. L-Histidinol + NAD+ <=> L-Histidinal + NADH + H+ (R03012, EC 1.1.1.23). Catalysed by histidinol dehydrogenase: hisD (Q31a_64150).
(10) L-Histidinal <=> L-Histidine. L-Histidinal + H2O + NAD+ <=> L-Histidine + NADH + H+ (R01163, EC 1.1.1.23). Catalysed by histidinol dehydrogenase: hisD.

Heme biosynthesis, plants and bacteria, glutamate => heme (module M00121, partly present):
(1) L-Glutamate <=> L-Glutamyl-tRNA(Glu). tRNA(Glu) + L-Glutamate + ATP <=> L-Glutamyl-tRNA(Glu) + Diphosphate + AMP (R05578, EC 6.1.1.17). Catalysed by glutamyl-tRNA synthetase: gltX_1 (Q31a_32330), gltX_2 (Q31a_58270).
(2) L-Glutamyl-tRNA(Glu) <=> (S)-4-Amino-5-oxopentanoate. L-Glutamyl-tRNA(Glu) + NADPH + H+ <=> (S)-4-Amino-5-oxopentanoate + tRNA(Glu) + NADP+ (R04109, EC 1.2.1.70). Catalysed by glutamyl-tRNA reductase: hemA (Q31a_65300).
(3) (S)-4-Amino-5-oxopentanoate <=> 5-Aminolevulinate. 5-Aminolevulinate <=> (S)-4-Amino-5-oxopentanoate (R02272, EC 5.4.3.8). Catalysed by glutamate-1-semialdehyde 2,1-aminomutase: hemL2 (Q31a_26550).
(4) 5-Aminolevulinate <=> Porphobilinogen. 2 5-Aminolevulinate <=> Porphobilinogen + 2 H2O (R00036, EC 4.2.1.24). Catalysed by porphobilinogen synthase: hemB (Q31a_15720).
(5) Porphobilinogen <=> Hydroxymethylbilane. 4 Porphobilinogen + H2O <=> Hydroxymethylbilane + 4 Ammonia (R00084, EC 2.5.1.61). Catalysed by hydroxymethylbilane synthase: hemC (Q31a_11090).
(6) Hydroxymethylbilane <=> Uroporphyrinogen III. Hydroxymethylbilane <=> Uroporphyrinogen III + H2O (R03165, EC 4.2.1.75). Catalysed by uroporphyrinogen III methyltransferase / synthase: nasF (Q31a_28050).
(7) Uroporphyrinogen III <=> Coproporphyrinogen III. Uroporphyrinogen III <=> Coproporphyrinogen III + 4 CO2 (R03197, EC 4.1.1.37). Catalysed by uroporphyrinogen decarboxylase: hemE (Q31a_00370).
(8) Coproporphyrinogen III <=> Protoporphyrinogen IX. Reaction R03220 or R06895. No gene is listed for this step.
(9) Protoporphyrinogen IX <=> Protoporphyrin. Protoporphyrinogen IX + 3 Oxygen <=> Protoporphyrin + 3 Hydrogen peroxide (R03222, EC 1.3.3.4). Catalysed by protoporphyrinogen/coproporphyrinogen III oxidase: hemY (Q31a_02260).
(10) Protoporphyrin <=> Heme. Protoporphyrin + Fe2+ <=> Heme + 2 H+ (R00310, EC 4.98.1.1). Catalysed by protoporphyrin/coproporphyrin ferrochelatase: hemH (Q31a_04720).

Riboflavin biosynthesis, plants and bacteria, GTP => riboflavin/FMN/FAD (module M00125, partly present):
(1) GTP <=> 2,5-Diamino-6-(5-phospho-D-ribosylamino)pyrimidin-4(3H)-one. GTP + 4 H2O <=> Formate + 2,5-Diamino-6-(5-phospho-D-ribosylamino)pyrimidin-4(3H)-one + 2 Orthophosphate (R00425, EC 3.5.4.25). Catalysed by 3,4-dihydroxy 2-butanone 4-phosphate synthase / GTP cyclohydrolase II: ribBA (Q31a_06290).
(2) 2,5-Diamino-6-(5-phospho-D-ribosylamino)pyrimidin-4(3H)-one <=> 5-Amino-6-(5'-phosphoribosylamino)uracil. 2,5-Diamino-6-(5-phospho-D-ribosylamino)pyrimidin-4(3H)-one + H2O <=> 5-Amino-6-(5'-phosphoribosylamino)uracil + Ammonia (R03459, EC 3.5.4.26). Catalysed by diaminohydroxyphosphoribosylaminopyrimidine deaminase / 5-amino-6-(5-phosphoribosylamino)uracil reductase: ribD (Q31a_18120).
(3) 5-Amino-6-(5'-phosphoribosylamino)uracil <=> 5-Amino-6-(5'-phospho-D-ribitylamino)uracil. 5-Amino-6-(5'-phospho-D-ribitylamino)uracil + NADP+ <=> 5-Amino-6-(5'-phosphoribosylamino)uracil + NADPH + H+ (R03458, EC 1.1.1.193). Catalysed by diaminohydroxyphosphoribosylaminopyrimidine deaminase / 5-amino-6-(5-phosphoribosylamino)uracil reductase: ribD.
(4) 5-Amino-6-(5'-phospho-D-ribitylamino)uracil <=> 5-Amino-6-(1-D-ribitylamino)uracil. Reaction R07280. No gene is listed for this step.
(5) New starting compound: D-Ribulose 5-phosphate <=> L-3,4-Dihydroxybutan-2-one 4-phosphate. D-Ribulose 5-phosphate <=> L-3,4-Dihydroxybutan-2-one 4-phosphate + Formate (R07281, EC 4.1.99.12). Catalysed by 3,4-dihydroxy 2-butanone 4-phosphate synthase / GTP cyclohydrolase II: ribBA.
(6) 5-Amino-6-(1-D-ribitylamino)uracil + L-3,4-Dihydroxybutan-2-one 4-phosphate <=> 6,7-Dimethyl-8-(D-ribityl)lumazine. 5-Amino-6-(1-D-ribitylamino)uracil + L-3,4-Dihydroxybutan-2-one 4-phosphate <=> 6,7-Dimethyl-8-(D-ribityl)lumazine + 2 H2O + Orthophosphate (R04457, EC 2.5.1.78). Catalysed by 6,7-dimethyl-8-ribityllumazine synthase: ribH (Q31a_10790).
(7) 6,7-Dimethyl-8-(D-ribityl)lumazine <=> Riboflavin. 2 6,7-Dimethyl-8-(D-ribityl)lumazine <=> Riboflavin + 5-Amino-6-(1-D-ribitylamino)uracil (R00066, EC 2.5.1.9). Catalysed by riboflavin synthase: ribE (Q31a_49670).
(8) Riboflavin <=> FMN. ATP + Riboflavin <=> ADP + FMN (R00549, EC 2.7.1.26). Catalysed by riboflavin kinase / FMN adenylyltransferase: ribF (Q31a_58680).
(9) FMN <=> FAD. ATP + FMN <=> Diphosphate + FAD (R00161, EC 2.7.7.2). Catalysed by riboflavin kinase / FMN adenylyltransferase: ribF.

C5 isoprenoid biosynthesis, non-mevalonate pathway (module M00096, partly present):
(1) D-Glyceraldehyde 3-phosphate + Pyruvate <=> 1-Deoxy-D-xylulose 5-phosphate. Pyruvate + D-Glyceraldehyde 3-phosphate <=> 1-Deoxy-D-xylulose 5-phosphate + CO2 (R05636, EC 2.2.1.7). Catalysed by 1-deoxy-D-xylulose-5-phosphate synthase: dxs (Q31a_55790).
(2) 1-Deoxy-D-xylulose 5-phosphate <=> 2-C-Methyl-D-erythritol 4-phosphate. 2-C-Methyl-D-erythritol 4-phosphate + NADP+ <=> 1-Deoxy-D-xylulose 5-phosphate + NADPH + H+ (R05688, EC 1.1.1.267). Catalysed by 1-deoxy-D-xylulose-5-phosphate reductoisomerase: dxr (Q31a_16280).
(3) 2-C-Methyl-D-erythritol 4-phosphate <=> 4-(Cytidine 5'-diphospho)-2-C-methyl-D-erythritol. 2-C-Methyl-D-erythritol 4-phosphate + CTP <=> 4-(Cytidine 5'-diphospho)-2-C-methyl-D-erythritol + Diphosphate (R05633, EC 2.7.7.60). Catalysed by 2-C-methyl-D-erythritol 4-phosphate cytidylyltransferase: ispD (Q31a_21870).
(4) 4-(Cytidine 5'-diphospho)-2-C-methyl-D-erythritol <=> 2-Phospho-4-(cytidine 5'-diphospho)-2-C-methyl-D-erythritol. 4-(Cytidine 5'-diphospho)-2-C-methyl-D-erythritol + ATP <=> 2-Phospho-4-(cytidine 5'-diphospho)-2-C-methyl-D-erythritol + ADP (R05634, EC 2.7.1.148). Catalysed by 4-diphosphocytidyl-2-C-methyl-D-erythritol kinase: ispE (Q31a_31440).
(5) 2-Phospho-4-(cytidine 5'-diphospho)-2-C-methyl-D-erythritol <=> 2-C-Methyl-D-erythritol 2,4-cyclodiphosphate. 2-Phospho-4-(cytidine 5'-diphospho)-2-C-methyl-D-erythritol <=> 2-C-Methyl-D-erythritol 2,4-cyclodiphosphate + CMP (R05637, EC 4.6.1.12). Catalysed by 2-C-methyl-D-erythritol 2,4-cyclodiphosphate synthase: ispF (Q31a_61190).
(6) 2-C-Methyl-D-erythritol 2,4-cyclodiphosphate <=> 1-Hydroxy-2-methyl-2-butenyl 4-diphosphate. 2-C-Methyl-D-erythritol 2,4-cyclodiphosphate + 2 Reduced ferredoxin <=> 1-Hydroxy-2-methyl-2-butenyl 4-diphosphate + H2O + 2 Oxidized ferredoxin (R08689, EC 1.17.7.1). Catalysed by (E)-4-hydroxy-3-methylbut-2-enyl-diphosphate synthase: ispG (Q31a_22900). Alternatively: 1-Hydroxy-2-methyl-2-butenyl 4-diphosphate + H2O + Oxidized flavodoxin <=> 2-C-Methyl-D-erythritol 2,4-cyclodiphosphate + Reduced flavodoxin (R10859, EC 1.17.7.3). Catalysed by (E)-4-hydroxy-3-methylbut-2-enyl-diphosphate synthase: ispG.
(7) 1-Hydroxy-2-methyl-2-butenyl 4-diphosphate <=> Isopentenyl diphosphate. 1-Hydroxy-2-methyl-2-butenyl 4-diphosphate + 2 Reduced ferredoxin + 2 H+ <=> Isopentenyl diphosphate + 2 Oxidized ferredoxin + H2O (R05884, EC 1.17.7.4). Catalysed by 4-hydroxy-3-methylbut-2-en-1-yl diphosphate reductase: ispH (Q31a_62620).
(8) Isopentenyl diphosphate <=> Dimethylallyl diphosphate. Reaction R01123. No gene is listed for this step.

Threonine biosynthesis, aspartate => homoserine => threonine (module M00018, partly present):
(1) L-Aspartate <=> 4-Phospho-L-aspartate. Reaction R00480 (lysC), as in step 1 of module M00527.
(2) 4-Phospho-L-aspartate <=> L-Aspartate 4-semialdehyde. Reaction R02291 (asd), as in step 2 of module M00527.
(3) L-Aspartate 4-semialdehyde <=> L-Homoserine. L-Homoserine + NAD+ <=> L-Aspartate 4-semialdehyde + NADH + H+ (R01773, EC 1.1.1.3). Catalysed by homoserine dehydrogenase: hom (Q31a_26580). Alternatively: L-Homoserine + NADP+ <=> L-Aspartate 4-semialdehyde + NADPH + H+ (R01775, EC 1.1.1.3). Catalysed by homoserine dehydrogenase: hom.
(4) L-Homoserine <=> O-Phospho-L-homoserine. Reaction R01771. No gene is listed for this step.
(5) O-Phospho-L-homoserine <=> L-Threonine. O-Phospho-L-homoserine + H2O <=> L-Threonine + Orthophosphate (R01466, EC 4.2.3.1). Catalysed by threonine synthase: thrC (Q31a_60970).

Ornithine-ammonia cycle (module M00978, partly present):
(1) Ammonia <=> L-Glutamine. ATP + L-Glutamate + Ammonia <=> ADP + Orthophosphate + L-Glutamine (R00253, EC 6.3.1.2). Catalysed by glutamine synthetase: glnA (Q31a_33100), glnII (Q31a_60240).
(2) L-Glutamine <=> Carbamoyl phosphate. 2 ATP + L-Glutamine + HCO3- + H2O <=> 2 ADP + Orthophosphate + L-Glutamate + Carbamoyl phosphate (R00575, EC 6.3.5.5). Catalysed by carbamoyl-phosphate synthase large subunit: carB (Q31a_15500); carbamoyl-phosphate synthase small subunit: carA (Q31a_16150).
(3) Carbamoyl phosphate <=> L-Citrulline. Carbamoyl phosphate + L-Ornithine <=> Orthophosphate + L-Citrulline (R01398, EC 2.1.3.3). Catalysed by ornithine carbamoyltransferase: argF (Q31a_27530).
(4) L-Citrulline <=> N-(L-Arginino)succinate. ATP + L-Citrulline + L-Aspartate <=> AMP + Diphosphate + N-(L-Arginino)succinate (R01954, EC 6.3.4.5). Catalysed by argininosuccinate synthase: argG (Q31a_56710).
(5) N-(L-Arginino)succinate <=> L-Arginine. N-(L-Arginino)succinate <=> Fumarate + L-Arginine (R01086, EC 4.3.2.1). Catalysed by argininosuccinate lyase: Q31a_63560.
(6) L-Arginine <=> CO2 + Ammonia. Reaction R13308. No gene is listed for this step.

Glyoxylate cycle (module M00012, partly present):
(1) Acetyl-CoA + Oxaloacetate <=> Citrate. Citrate + CoA <=> Acetyl-CoA + H2O + Oxaloacetate (R00351, EC 2.3.3.1). Catalysed by citrate synthase: gltA2 (Q31a_30190).
(2) Citrate <=> cis-Aconitate. Citrate <=> cis-Aconitate + H2O (R01325, EC 4.2.1.3). Catalysed by aconitate hydratase: acoA (Q31a_60740).
(3) cis-Aconitate <=> Isocitrate. Isocitrate <=> cis-Aconitate + H2O (R01900, EC 4.2.1.3). Catalysed by aconitate hydratase: acoA.
(4) Isocitrate <=> Glyoxylate. Reaction R00479. No gene is listed for this step.
(5) Acetyl-CoA + Glyoxylate => (S)-Malate. Reaction R00472 or R00473 then R10612. No gene is listed for this step.
(6) (S)-Malate <=> Oxaloacetate. (S)-Malate + NAD+ <=> Oxaloacetate + NADH + H+ (R00342, EC 1.1.1.37). Catalysed by malate dehydrogenase: mdh (Q31a_56240).

Trehalose biosynthesis, D-glucose-1P => trehalose (module M00565, partly present):
(1) D-Glucose 1-phosphate <=> ADP-glucose. ATP + D-Glucose 1-phosphate <=> Diphosphate + ADP-glucose (R00948, EC 2.7.7.27). Catalysed by glucose-1-phosphate adenylyltransferase: glgC_1 (Q31a_05720), glgC_2 (Q31a_08920).
(2) ADP-glucose <=> Amylose. ADP-glucose + Amylose <=> ADP + Amylose (R02421, EC 2.4.1.21). Catalysed by starch synthase: glgA_1 (Q31a_12660).
(3) Amylose <=> Starch (R02110, EC 2.4.1.18). Catalysed by 1,4-alpha-glucan branching enzyme: glgB_1 (Q31a_14430), glgB_2 (Q31a_26350).
(4) Starch <=> Maltodextrin. Starch + n H2O <=> (n+1) Maltodextrin (R11261, EC 3.2.1.68). Catalysed by isoamylase: glgX_1 (Q31a_23400), glgX_2 (Q31a_48360).
(5) Maltodextrin <=> 1-alpha-D-[(1->4)-alpha-D-Glucosyl](n-1)-alpha-D-glucopyranoside. Reaction R01824. No gene is listed for this step.
(6) 1-alpha-D-[(1->4)-alpha-D-Glucosyl](n-1)-alpha-D-glucopyranoside <=> alpha,alpha-Trehalose. Reaction R11256. No gene is listed for this step.

Phenylalanine biosynthesis, chorismate => phenylpyruvate => phenylalanine (module M00024, partly present):
(1) Chorismate <=> Prephenate (R01715, EC 5.4.99.5). Catalysed by chorismate mutase: aroH_2 (Q31a_33220); chorismate mutase / prephenate dehydratase: pheA (Q31a_49700).
(2) Prephenate <=> Phenylpyruvate. Prephenate <=> Phenylpyruvate + H2O + CO2 (R01373, EC 4.2.1.51). Catalysed by chorismate mutase / prephenate dehydratase: pheA.
(3) Phenylpyruvate <=> L-Phenylalanine. L-Phenylalanine + 2-Oxoglutarate <=> Phenylpyruvate + L-Glutamate (R00694, EC 2.6.1.1, 2.6.1.9). Catalysed by aspartate aminotransferase: aspC_1 (Q31a_22500); histidinol-phosphate aminotransferase: hisC.

C10-C20 isoprenoid biosynthesis, bacteria (module M00364, partly present):
(1) Dimethylallyl diphosphate + Isopentenyl diphosphate <=> Geranyl diphosphate. Dimethylallyl diphosphate + Isopentenyl diphosphate <=> Diphosphate + Geranyl diphosphate (R01658, EC 2.5.1.1). Catalysed by geranylgeranyl diphosphate synthase, type II: Q31a_55800.
(2) Geranyl diphosphate + Isopentenyl diphosphate <=> trans,trans-Farnesyl diphosphate. Geranyl diphosphate + Isopentenyl diphosphate <=> Diphosphate + trans,trans-Farnesyl diphosphate (R02003, EC 2.5.1.10). Catalysed by geranylgeranyl diphosphate synthase, type II: Q31a_55800.
(3) trans,trans-Farnesyl diphosphate + Isopentenyl diphosphate <=> Geranylgeranyl diphosphate. trans,trans-Farnesyl diphosphate + Isopentenyl diphosphate <=> Diphosphate + Geranylgeranyl diphosphate (R02061, EC 2.5.1.29). Catalysed by geranylgeranyl diphosphate synthase, type II: Q31a_55800.

dTDP-L-Rha biosynthesis, Glc-1P => dTDP-L-Rha (module M00793, partly present):
(1) D-Glucose 1-phosphate <=> dTDP-glucose. dTTP + D-Glucose 1-phosphate <=> Diphosphate + dTDP-glucose (R02328, EC 2.7.7.24). Catalysed by glucose-1-phosphate thymidylyltransferase: rmlA (Q31a_56860).
(2) dTDP-glucose <=> dTDP-4-oxo-6-deoxy-D-glucose. dTDP-glucose <=> dTDP-4-oxo-6-deoxy-D-glucose + H2O (R06513, EC 4.2.1.46). Catalysed by dTDP-glucose 4,6-dehydratase: rffG_2 (Q31a_56870).
(3) dTDP-4-oxo-6-deoxy-D-glucose <=> dTDP-4-dehydro-beta-L-rhamnose. Reaction R06514. No gene is listed for this step.
(4) dTDP-4-dehydro-beta-L-rhamnose <=> dTDP-L-rhamnose. dTDP-L-rhamnose + NADP+ <=> dTDP-4-dehydro-beta-L-rhamnose + NADPH + H+ (R02777, EC 1.1.1.133). Catalysed by dTDP-4-dehydrorhamnose reductase: rfbD (Q31a_20720).

Further reactions:
- trans-Anhydromevalonate 5-phosphate <=> Isopentenyl phosphate. trans-Anhydromevalonate 5-phosphate <=> Isopentenyl phosphate + CO2 (R12895, EC 4.1.1.126). Catalysed by flavin prenyltransferase: Q31a_08850.
- Glycolate + Oxygen <=> Glyoxylate + Hydrogen peroxide (R00475, EC 1.1.3.15). Catalysed by glycolate dehydrogenase FAD-linked subunit: Q31a_33060; glycolate dehydrogenase FAD-binding subunit: Q31a_03250; glycolate dehydrogenase iron-sulfur subunit: lutA_2 (Q31a_22720).
- Hydrogen peroxide <=> Oxygen. 2 Hydrogen peroxide <=> Oxygen + 2 H2O (R00009, EC 1.11.1.6). Catalysed by catalase: katA (Q31a_13610), katE (Q31a_29240).
- Glyoxylate + L-Glutamate <=> 2-Oxoglutarate + Glycine. Glycine + 2-Oxoglutarate <=> Glyoxylate + L-Glutamate (R00372, EC 2.6.1.44, 2.6.1.-). Catalysed by alanine-glyoxylate transaminase / serine-glyoxylate transaminase / serine-pyruvate transaminase: pucG (Q31a_18500); 2-aminoadipate transaminase: lysN (Q31a_15680).
- Glycine <=> L-Serine. 5,10-Methylenetetrahydrofolate + Glycine + H2O <=> Tetrahydrofolate + L-Serine (R00945, EC 2.1.2.1). Catalysed by glycine hydroxymethyltransferase: glyA (Q31a_00290).
- L-Serine + Glyoxylate <=> Hydroxypyruvate + Glycine (R00588, EC 2.6.1.45). Catalysed by alanine-glyoxylate transaminase / serine-glyoxylate transaminase / serine-pyruvate transaminase: pucG.
- Hydroxypyruvate <=> D-Glycerate. D-Glycerate + NAD+ <=> Hydroxypyruvate + NADH + H+ (R01388, EC 1.1.1.26). Catalysed by glyoxylate reductase: Q31a_45570.
- Glycine <=> Ammonia. Glycine + Tetrahydrofolate + NAD+ <=> 5,10-Methylenetetrahydrofolate + Ammonia + CO2 + NADH + H+ (R01221, EC 1.4.1.27). Catalysed by glycine cleavage system P protein (glycine dehydrogenase) subunit 1: gcvPA (Q31a_55620); glycine cleavage system P protein (glycine dehydrogenase) subunit 2: gcvPB (Q31a_55610); dihydrolipoyl dehydrogenase: Q31a_09340, lpdA (Q31a_58170); glycine cleavage system T protein (aminomethyltransferase): gcvT (Q31a_55640); glycine cleavage system H protein: gcvH_1 (Q31a_32840), gcvH_2 (Q31a_55630).
- Demethylmenaquinol <=> Menaquinol. Demethylmenaquinol + S-Adenosyl-L-methionine <=> Menaquinol + S-Adenosyl-L-homocysteine (R09736, EC 2.1.1.163). Catalysed by demethylmenaquinone methyltransferase / 2-methoxy-6-polyprenyl-1,4-benzoquinol methylase: ubiE_2 (Q31a_08860).
- 4-Hydroxybenzoate + all-trans-Polyprenyl diphosphate <=> 4-Hydroxy-3-polyprenylbenzoate. all-trans-Polyprenyl diphosphate + 4-Hydroxybenzoate <=> 4-Hydroxy-3-polyprenylbenzoate + Diphosphate (R05000, EC 2.5.1.39). Catalysed by 4-hydroxybenzoate polyprenyltransferase: ubiA (Q31a_04420).
- 4-Hydroxy-3-polyprenylbenzoate <=> 2-Polyprenylphenol. 2-Polyprenylphenol + CO2 <=> 4-Hydroxy-3-polyprenylbenzoate (R04985, EC 4.1.1.98). Catalysed by 4-hydroxy-3-polyprenylbenzoate decarboxylase: Q31a_15630; flavin prenyltransferase: Q31a_08850.
- 2-Methoxy-6-all-trans-polyprenyl-1,4-benzoquinol <=> 5-Methoxy-2-methyl-3-(all-trans-polyprenyl)benzene-1,4-diol. S-Adenosyl-L-methionine + 2-Methoxy-6-all-trans-polyprenyl-1,4-benzoquinol <=> S-Adenosyl-L-homocysteine + 5-Methoxy-2-methyl-3-(all-trans-polyprenyl)benzene-1,4-diol (R09737, EC 2.1.1.201). Catalysed by demethylmenaquinone methyltransferase / 2-methoxy-6-polyprenyl-1,4-benzoquinol methylase: ubiE_2.
- D-Fructose 6-phosphate <=> D-Mannose 6-phosphate. D-Mannose 6-phosphate <=> D-Fructose 6-phosphate (R00772, EC 5.3.1.8). Catalysed by mannose-6-phosphate isomerase: gmuF (Q31a_55440).
- D-Mannose 6-phosphate <=> D-Mannose 1-phosphate (R01818, EC 5.4.2.8). Catalysed by phosphomannomutase: glmM (Q31a_50120).
- D-Mannose 1-phosphate <=> GDP-mannose. GTP + D-Mannose 1-phosphate <=> Diphosphate + GDP-mannose (R00885, EC 2.7.7.13). Catalysed by mannose-1-phosphate guanylyltransferase: manC (Q31a_21970).
- L-Galactose <=> L-Galactono-1,4-lactone. L-Galactose + NAD+ <=> L-Galactono-1,4-lactone + NADH + H+ (R07675, EC 1.1.1.122). Catalysed by D-threo-aldose 1-dehydrogenase: pld1 (Q31a_32070).
- Tetracycline <=> Chlortetracycline. Tetracycline + FADH2 + Cl- + Oxygen + H+ <=> Chlortetracycline + FAD + 2 H2O (R11478, EC 1.14.19.49). Catalysed by tetracycline 7-halogenase / FADH2 O2-dependent halogenase: Q31a_04260.
- Uroporphyrinogen III <=> Precorrin 2. 2 S-Adenosyl-L-methionine + Uroporphyrinogen III <=> 2 S-Adenosyl-L-homocysteine + Precorrin 2 (R03194, EC 2.1.1.107). Catalysed by uroporphyrinogen III methyltransferase / synthase: nasF.
- Anthraniloyl-CoA <=> 2-Methylquinolin-4-ol. Anthraniloyl-CoA + 2 Malonyl-CoA <=> 2-Methylquinolin-4-ol + 3 CO2 + 3 CoA (R12049, EC 2.3.1.-). Catalysed by acyl carrier protein: acpP_2 (Q31a_24690), acpP_3 (Q31a_32820), acpP_4 (Q31a_36850), Q31a_45090, acpP_5 (Q31a_59150).
- Indoleglycerol phosphate <=> Indole. Indoleglycerol phosphate <=> Indole + D-Glyceraldehyde 3-phosphate (R02340, EC 4.2.1.20). Catalysed by tryptophan synthase alpha chain: trpA; tryptophan synthase beta chain: trpB.
- L-Methionine <=> S-Adenosyl-L-methionine. Orthophosphate + Diphosphate + S-Adenosyl-L-methionine <=> ATP + L-Methionine + H2O (R00177, EC 2.5.1.6). Catalysed by S-adenosylmethionine synthetase: metK (Q31a_02370).
- O-Phospho-L-serine <=> N-[(2S)-2-Amino-2-carboxyethyl]-L-glutamate. O-Phospho-L-serine + L-Glutamate <=> N-[(2S)-2-Amino-2-carboxyethyl]-L-glutamate + Orthophosphate (R11705, EC 2.5.1.140). Catalysed by N-(2-amino-2-carboxyethyl)-L-glutamate synthase: sbnA (Q31a_19200).
- (S)-beta-Tyrosyl-[pcp] <=> (S)-3-Chloro-beta-tyrosyl-[pcp]. (S)-beta-Tyrosyl-[pcp] + FADH2 + Cl- + Oxygen + H+ <=> (S)-3-Chloro-beta-tyrosyl-[pcp] + FAD + 2 H2O (R11368, EC 1.14.19.-). Catalysed by flavin reductase: Q31a_25280.
- Monodechloroaminopyrrolnitrin <=> Aminopyrrolnitrin. Monodechloroaminopyrrolnitrin + FADH2 + Cl- + Oxygen + H+ <=> Aminopyrrolnitrin + FAD + 2 H2O (R11106, EC 1.14.19.-). Catalysed by tetracycline 7-halogenase / FADH2 O2-dependent halogenase: Q31a_04260.
- (R)-2-Aza-beta-tyrosyl-[pcp] <=> (R)-2-Aza-3-chloro-beta-tyrosyl-[pcp]. (R)-2-Aza-beta-tyrosyl-[pcp] + FADH2 + Cl- + Oxygen + H+ <=> (R)-2-Aza-3-chloro-beta-tyrosyl-[pcp] + FAD + 2 H2O (R11393, EC 1.14.19.-). Catalysed by flavin reductase: Q31a_25280.
- Fe-coproporphyrin III <=> Heme. Fe-coproporphyrin III + 2 Hydrogen peroxide <=> Heme + 2 CO2 + 4 H2O (R11522, EC 1.3.98.5). Catalysed by hydrogen peroxide-dependent heme synthase: Q31a_27770.
- L-Arogenate <=> L-Phenylalanine. L-Arogenate <=> L-Phenylalanine + H2O + CO2 (R00691, EC 4.2.1.51). Catalysed by chorismate mutase / prephenate dehydratase: pheA.
- L-Histidine => Hercynine. L-Histidine + 3 S-Adenosyl-L-methionine + H+ <=> Hercynine + 3 S-Adenosyl-L-homocysteine (R01169, EC 2.1.1.44). Catalysed by L-histidine Nalpha-methyltransferase: egtD (Q31a_09040).
- trans,trans-Farnesyl diphosphate <=> di-trans,poly-cis-Undecaprenyl diphosphate. trans,trans-Farnesyl diphosphate + 8 Isopentenyl diphosphate <=> di-trans,poly-cis-Undecaprenyl diphosphate + 8 Diphosphate (R06447, EC 2.5.1.31). Catalysed by undecaprenyl diphosphate synthase: Q31a_33610.
